universal_model (complicatedZ/CGP): Inositol phosphate metabolism
Organism: an organism or community that the file does not name
25 reactions and 26 genes.

1. Myo-Inositol 4-Phosphatase (MI4PP), EC 3.1.3.25
   H2O + 1D-myo-inositol 4-phosphate(2-) => phosphate + myo-inositol  (cytosol)
   Genes: DJ41_RS11920

2. inositol 2 dehydrogenase (INS2D), EC 1.1.1.18
   NAD+ + myo-inositol => H+ + NADH + 2-Inosose  (cytosol)
   Genes: g.29550.CDS.627 or g.29550.CDS.378

3. 2-Inosose dehydratase (2INSD), EC 4.2.1.44
   2-Inosose => H2O + D-2,3-Diketo 4-deoxy-epi-inositol  (cytosol)
   Genes: Bacillus_subtilis_B_1__.RAST.CDS.231

4. D-2,3-Diketo 4-deoxy-epi-inositol dehydratase (DKDID), EC 3.7.1
   H2O + D-2,3-Diketo 4-deoxy-epi-inositol => H+ + 2-deoxy-5-keto-D-gluconic acid  (cytosol)
   Genes: Bacillus_subtilis_B_1__.RAST.CDS.230

5. 5-deoxy-glucuronate isomerase (EC 5.3.1.-) (5DGCLURI), EC 5.3.1.30
   5-Deoxy glucuronic acid <=> 2-deoxy-5-keto-D-gluconic acid  (cytosol)
   Genes: Bacillus_subtilis_B_1__.RAST.CDS.228

6. 2-Deoxy-5-Keto-D-gluconate kinase (D5KGK), EC 2.7.1.92
   ATP + 2-deoxy-5-keto-D-gluconic acid => ADP + H+ + 6-phosphonato-5-dehydro-2-deoxy-D-gluconate(3-)  (cytosol)
   Genes: Bacillus_subtilis_B_1__.RAST.CDS.229 and Bacillus_subtilis_B_1__.RAST.CDS.228

7. 2-Deoxy-5-keto-D-gluconate 6-phosphate aldolase (D5KGPA), EC 4.1.2.29
   6-phosphonato-5-dehydro-2-deoxy-D-gluconate(3-) => Dihydroxyacetone phosphate + 3-oxopropanoate  (cytosol)
   Genes: g.29550.CDS.1396

8. D-2,3-Dikety 4-deoxy-epi-inisitol dehydratase (DKDID2), EC 3.7.1.22
   H2O + D-2,3-Diketo 4-deoxy-epi-inositol => H+ + 5-Deoxy glucuronic acid  (cytosol)
   Genes: Bacillus_subtilis_B_1__.RAST.CDS.230

9. 1-Phosphatidyl-1D-Myo-Inositol-3, 4-Bisphosphate 4-Phosphohydrolase (HMR_6549), EC 3.1.3.66
   H2O + 1-phosphatidyl-1D-myo-inositol 3,4-bisphosphate(5-) => phosphate + 1-phosphatidyl-1D-myo-inositol 3-phosphate(3-)  (cytosol)
   Genes: HMPREF0015_RS09740

10. Inositol-1, 4, 5-Trisphosphate 3-Kinase (MI145PK)
   ATP + 1D-myo-inositol 1,4,5-trisphosphate(6-) => ADP + H+ + 1D-myo-inositol 1,3,4,5-tetrakisphosphate(8-)  (cytosol)
   Genes: WP_004639311.1 or HMPREF0015_RS09225

11. Inositol-1, 3, 4, 5-Trisphosphate 5-Phosphatase (MI1345PP)
   H2O + 1D-myo-inositol 1,3,4,5-tetrakisphosphate(8-) => phosphate + 1D-myo-inositol 1,3,4-trisphosphate(6-)  (cytosol)
   Genes: WP_000589409.1

12. ATP:1D-Myo-Inositol-1, 3, 4-Trisphosphate 5-Phosphotransferase (HMR_6566), EC 2.7.1.159
   ATP + 1D-myo-inositol 1,3,4-trisphosphate(6-) => ADP + H+ + 1D-myo-inositol 1,3,4,5-tetrakisphosphate(8-)  (cytosol)
   Genes: BBBR_RS08070

13. Inositol-1, 3, 4-Trisphosphate 6-Kinase (MI134PK), EC 2.7.1.134
   ATP + 1D-myo-inositol 1,3,4-trisphosphate(6-) => ADP + H+ + myo-inositol 1,3,4,6-tetrakisphosphate(8-)  (cytosol)
   Genes: BBBR_RS08070

14. ATP:1D-Myo-Inositol-1, 3, 4, 6-Tetrakisphosphate 5-Phosphotransferase (HMR_6568), EC 2.7.1.140
   ATP + myo-inositol 1,3,4,6-tetrakisphosphate(8-) => ADP + H+ + myo-inositol 1,3,4,5,6-pentakisphosphate(10-)  (cytosol)
   Genes: M018_RS0112175

15. myo-Inositol-hexakisphosphate 6-phosphohydrolase (MINOHPPH)
   H2O + myo-inositol hexakisphosphate(12-) <=> phosphate + myo-inositol 1,3,4,5,6-pentakisphosphate(10-)  (cytosol)
   Genes: HMPREF0015_RS12690 or HMPREF0015_RS11290 or WP_005087273.1 or HMPREF0015_RS03165 or WP_004640546.1 or WP_004639982.1 or HMPREF0015_RS00595

16. Inositol-3, 4-Bisphosphate 4-Phosphatase (MI34PP), EC 3.1.3.66
   H2O + 1D-myo-Inositol 3,4-bisphosphate => phosphate + 1D-myo-inositol 3-phosphate(2-)  (cytosol)
   Genes: HMPREF0015_RS09740

17. Myo-Inositol 3-Phosphatase (MI3PP), EC 3.1.3.25
   H2O + 1D-myo-inositol 3-phosphate(2-) => phosphate + myo-inositol  (cytosol)
   Genes: DJ41_RS11920

18. Phosphatidylinositol-3, 4, 5-Trisphosphate 3-Phosphatase (HMR_6550), EC 3.1.3.67
   H2O + 1-phosphatidyl-1D-myo-inositol 3,4-bisphosphate(5-) => phosphate + 1-phosphatidyl-1D-myo-inositol 4-phosphate(3-)  (cytosol)
   Genes: YP_003612920.1

19. ATP:1-phosphatidyl-1D-myo-inositol-4-phosphate 5-phosphotransferase (PMIPPT)
   ATP + 1-phosphatidyl-1D-myo-inositol 4-phosphate(3-) <=> ADP + H+ + phosphatidylinositol 4,5-bisphosphate  (cytosol)
   Genes: WP_005087029.1

20. Phosphatidylinositol-3,4,5-trisphosphate 3-phosphohydrolase (PITPPH)
   H2O + 1-phosphatidyl-1D-myo-inositol 3,4,5-trisphosphate(7-) <=> phosphate + phosphatidylinositol 4,5-bisphosphate  (cytosol)
   Genes: YP_003613720.1

21. Inositol-1, 3-Bisphosphate 3-Phosphatase (MI13PP), EC 3.1.3.64
   H2O + 1D-myo-Inositol 1,3-bisphosphate => phosphate + 1D-myo-inositol 1-phosphate(2-)  (cytosol)
   Genes: YP_003612920.1

22. Myo-Inositol 1-Phosphatase (MI1PP), EC 3.1.3.25
   H2O + 1D-myo-inositol 1-phosphate(2-) => phosphate + myo-inositol  (cytosol)
   Genes: DJ41_RS11920

23. Myo-inositol-1-phosphate isomerase (MI1PI), EC 5.5.1.4
   1D-myo-inositol 1-phosphate(2-) <=> D-Glucose 6-phosphate  (cytosol)
   Genes: 411901.7.peg.2758

24. Inositol-1, 4, 5-Trisphosphate 5-Phosphatase (MI145PP)
   H2O + 1D-myo-inositol 1,4,5-trisphosphate(6-) => phosphate + (1R,2R,3R,4R,5R,6S)-2,3,5,6-tetrahydroxy-4-(phosphonatooxy)cyclohexyl phosphate  (cytosol)
   Genes: WP_000589409.1

25. 1D-1-Guanidino-3-amino-1,3-dideoxy-scyllo-inositol:pyruvate aminotransferase (GADOSIAT)
   Pyruvate + 1D-1-Guanidino-3-amino-1,3-dideoxy-scyllo-inositol <=> L-alanine + 1D-1-Guanidino-1-deoxy-3-dehydro-scyllo-inositol  (cytosol)
   Genes: LRATCC53608_RS08280

Genes: DJ41_RS11920, HMPREF0015_RS09740, WP_004639311.1, HMPREF0015_RS09225, HMPREF0015_RS12690, HMPREF0015_RS11290, WP_005087273.1, HMPREF0015_RS03165, WP_004640546.1, WP_004639982.1, HMPREF0015_RS00595, WP_005087029.1, g.29550.CDS.1396, g.29550.CDS.627, g.29550.CDS.378, Bacillus_subtilis_B_1__.RAST.CDS.231, Bacillus_subtilis_B_1__.RAST.CDS.228, Bacillus_subtilis_B_1__.RAST.CDS.229, Bacillus_subtilis_B_1__.RAST.CDS.230, 411901.7.peg.2758, BBBR_RS08070, M018_RS0112175, YP_003612920.1, YP_003613720.1, WP_000589409.1, LRATCC53608_RS08280